One subsystem of AGORA2 Staphylococcus aureus subsp aureus JH9, a genome-scale metabolic model of Staphylococcus aureus subsp aureus JH9, version 2.01: 160 reactions and 22 genes (part 2 of 2).

83. isopentadecanoyl-glycerol-3-phosphate O-acyltransferase, EC 2.3.1.15
   Glycerol 3-phosphate + proton + fa3coa,Iso-C15:0 CoA Isopentadecanoyl-CoA => 1-isopentadecanoyl-sn-glycerol 3-phosphate (13-methyl-tetradecanoyl, iso-C15) + Coenzyme A  (cytosol)
   Genes: SAURJH9_RS07520 and SAURJH9_RS06845

84. isopentadecanoyl-1-acylglycerol-3-phosphate O-acyltransferase, EC 2.3.1.51
   1-isopentadecanoyl-sn-glycerol 3-phosphate (13-methyl-tetradecanoyl, iso-C15) + fa3coa,Iso-C15:0 CoA Isopentadecanoyl-CoA => Coenzyme A + proton + 1,2-diisopentadecanoyl-sn-glycerol 3-phosphate (13-methyl-tetradecanoyl, iso-C15)  (cytosol)
   Genes: SAURJH9_RS09495

85. isopentadecanoyl-phosphatidate cytidylyltransferase, EC 2.7.7.41
   CTP + proton + 1,2-diisopentadecanoyl-sn-glycerol 3-phosphate (13-methyl-tetradecanoyl, iso-C15) => CDP-1,2-diisopentadecanoylglycerol (13-methyl-tetradecanoyl, iso-C15) + Diphosphate  (cytosol)
   Genes: SAURJH9_RS07030

86. isopentadecanoyl-CDPdiacylglycerolsn-glycerol-3-phosphate 3-phosphatidyltransferase, EC 2.7.8.5
   CDP-1,2-diisopentadecanoylglycerol (13-methyl-tetradecanoyl, iso-C15) + Glycerol 3-phosphate => CMP + proton + Phosphatidylglycerophosphate (13-methyltetradecanoyl, iso-C15)  (cytosol)
   Genes: SAURJH9_RS07140

87. isohexadecanoyl-glycerol-3-phosphate O-acyltransferase, EC 2.3.1.15
   Glycerol 3-phosphate + proton + fa6coa,Iso-C16:0 CoA Isohexadecanoyl-CoA => 1-isohexadecanoyl-sn-glycerol 3-phosphate (14-methyl-pentadecanoyl, iso-C16) + Coenzyme A  (cytosol)
   Genes: SAURJH9_RS06845 and SAURJH9_RS07520

88. isohexadecanoyl-1-acylglycerol-3-phosphate O-acyltransferase, EC 2.3.1.51
   1-isohexadecanoyl-sn-glycerol 3-phosphate (14-methyl-pentadecanoyl, iso-C16) + fa6coa,Iso-C16:0 CoA Isohexadecanoyl-CoA => Coenzyme A + proton + 1,2-diisohexadecanoyl-sn-glycerol 3-phosphate (14-methyl-pentadecanoyl, iso-C16)  (cytosol)
   Genes: SAURJH9_RS09495

89. isohexadecanoyl-phosphatidate cytidylyltransferase, EC 2.7.7.41
   CTP + proton + 1,2-diisohexadecanoyl-sn-glycerol 3-phosphate (14-methyl-pentadecanoyl, iso-C16) => CDP-1,2-diisohexadecanoylglycerol (14-methyl-pentadecanoyl, iso-C16) + Diphosphate  (cytosol)
   Genes: SAURJH9_RS07030

90. isohexadecanoyl-CDPdiacylglycerolsn-glycerol-3-phosphate 3-phosphatidyltransferase, EC 2.7.8.5
   CDP-1,2-diisohexadecanoylglycerol (14-methyl-pentadecanoyl, iso-C16) + Glycerol 3-phosphate => CMP + proton + Phosphatidylglycerophosphate (14-methylpentadecanoyl, iso-C16)  (cytosol)
   Genes: SAURJH9_RS07140

91. isoheptadecanoyl-glycerol-3-phosphate O-acyltransferase, EC 2.3.1.15
   Glycerol 3-phosphate + fa11coa, Iso-C17:0 CoA Isoheptadecanoyl-CoA => 1-isoheptadecanoyl-sn-glycerol 3-phosphate (15-methyl-hexadecanoyl, iso-C17) + Coenzyme A  (cytosol)
   Genes: SAURJH9_RS07520 and SAURJH9_RS06845

92. isoheptadecanoyl-1-acylglycerol-3-phosphate O-acyltransferase, EC 2.3.1.51
   1-isoheptadecanoyl-sn-glycerol 3-phosphate (15-methyl-hexadecanoyl, iso-C17) + fa11coa, Iso-C17:0 CoA Isoheptadecanoyl-CoA => Coenzyme A + 1,2-diisoheptadecanoyl-sn-glycerol 3-phosphate (15-methyl-hexadecanoyl, iso-C17)  (cytosol)
   Genes: SAURJH9_RS09495

93. isoheptadecanoyl-phosphatidate cytidylyltransferase, EC 2.7.7.41
   CTP + proton + 1,2-diisoheptadecanoyl-sn-glycerol 3-phosphate (15-methyl-hexadecanoyl, iso-C17) => CDP-1,2-diisoheptadecanoylglycerol (15-methyl-hexadecanoyl, iso-C17) + Diphosphate  (cytosol)
   Genes: SAURJH9_RS07030

94. isoheptadecanoyl-CDPdiacylglycerolsn-glycerol-3-phosphate 3-phosphatidyltransferase, EC 2.7.8.5
   CDP-1,2-diisoheptadecanoylglycerol (15-methyl-hexadecanoyl, iso-C17) + Glycerol 3-phosphate => CMP + proton + Phosphatidylglycerophosphate (15-methyl-hexadecanoyl, iso-C17)  (cytosol)
   Genes: SAURJH9_RS07140

95. isoheptadecanoyl-Phosphatidylglycerophosphate phosphohydrolase, EC 3.1.3.27
   Water + Phosphatidylglycerophosphate (15-methyl-hexadecanoyl, iso-C17) => Phosphatidylglycerol (15-methyl-hexadecanoyl, iso-C17) + hydrogenphosphate  (cytosol)

96. isoheptadecanoyl-CDPdiacylglycerol-serine O-phosphatidyltransferase, EC 2.7.8.8
   CDP-1,2-diisoheptadecanoylglycerol (15-methyl-hexadecanoyl, iso-C17) + L-serine => CMP + proton + Phosphatidylserine (15-methyl-hexadecanoyl, iso-C17)  (cytosol)

97. isoheptadecanoyl-phosphatidylserine decarboxylase, EC 4.1.1.65
   proton + Phosphatidylserine (15-methyl-hexadecanoyl, iso-C17) => Carbon dioxide + Phosphatidylethanolamine (15-methyl-hexadecanoyl, iso-C17)  (cytosol)

98. isoheptadecanoyl-phosphatidic acid phosphatase, EC 3.1.3.4
   Water + 1,2-diisoheptadecanoyl-sn-glycerol 3-phosphate (15-methyl-hexadecanoyl, iso-C17) => 1,2-Diisoheptadecanoyl-sn-glycerol + hydrogenphosphate  (cytosol)

99. isoheptadecanoyl-Diacylglycerol kinase, EC 2.7.1.107
   1,2-Diisoheptadecanoyl-sn-glycerol + ATP => ADP + proton + 1,2-diisoheptadecanoyl-sn-glycerol 3-phosphate (15-methyl-hexadecanoyl, iso-C17)  (cytosol)
   Genes: SAURJH9_RS08670

100. glycerol-3-phosphate cytidylyltransferase, EC 2.7.7.39
   CTP + Glycerol 3-phosphate + proton => CDPglycerol + Diphosphate  (cytosol)
   Genes: SAURJH9_RS03555

101. Glycerol-3-Phosphate Dehydrogenase (NAD), EC 1.1.1.94
   Glycerol 3-phosphate + Nicotinamide adenine dinucleotide <=> Dihydroxyacetone phosphate + proton + Nicotinamide adenine dinucleotide - reduced  (cytosol)
   Genes: SAURJH9_RS08160

102. Alkaline Phosphatase, EC 3.1.3.1
   Dihydroxyacetone phosphate + Water => glycerone + hydrogenphosphate  (cytosol)
   Genes: SAURJH9_RS14460

103. glycerol-3-phosphate dehydrogenase (NADP), EC 1.1.1.94
   Glycerol 3-phosphate + Nicotinamide adenine dinucleotide phosphate => Dihydroxyacetone phosphate + proton + Nicotinamide adenine dinucleotide phosphate - reduced  (cytosol)
   Genes: SAURJH9_RS08160

104. glycerol-3-phosphate dehydrogenase (ubiquinone-8), EC 1.1.99.5
   Glycerol 3-phosphate + Ubiquinone-8 => Dihydroxyacetone phosphate + Ubiquinol-8  (cytosol)
   Genes: SAURJH9_RS07225

105. glycerol-3-phosphate dehydrogenase (menaquinone-8), EC 1.1.99.5
   Glycerol 3-phosphate + Menaquinone 8 => Dihydroxyacetone phosphate + Menaquinol 8  (cytosol)
   Genes: SAURJH9_RS07225

106. glycerol-3-phosphate dehydrogenase (demethylmenaquinone-8), EC 1.1.99.5
   2-Demethylmenaquinone 8 + Glycerol 3-phosphate => 2-Demethylmenaquinol 8 + Dihydroxyacetone phosphate  (cytosol)
   Genes: SAURJH9_RS07225

107. glycerol 3 phosphate dehydrogenase FAD irreversible
   Flavin adenine dinucleotide oxidized + Glycerol 3-phosphate => Dihydroxyacetone phosphate + Flavin adenine dinucleotide reduced  (cytosol)
   Genes: SAURJH9_RS07225

108. Phosphatidylserine syntase (n-C18:0), EC 2.7.8.8
   CDP-1,2-dioctadecanoylglycerol + L-serine => CMP + proton + phosphatidylserine (dioctadecanoyl, n-C18:0)  (cytosol)

109. Phosphatidylserine decarboxylase (n-C18:0), EC 4.1.1.65
   proton + phosphatidylserine (dioctadecanoyl, n-C18:0) => Carbon dioxide + phosphatidylethanolamine (dioctadecanoyl, n-C18:0)  (cytosol)

110. anteisopentadecanoyl-UDP-glucosyltransferase (monoglucosyl)
   1,2-Dianteisopentadecanoyl-sn-glycerol + UDPglucose <=> proton + Monoglucosyl-1,2 dianteisopentadecanoylglycerol + UDP  (cytosol)
   Genes: SAURJH9_RS05400

111. anteisopentadecanoyl-UDP-glucosyltransferase (diglucosyl)
   Monoglucosyl-1,2 dianteisopentadecanoylglycerol + UDPglucose <=> Diglucosyl-1,2 dianteisopentadecanoylglycerol + proton + UDP  (cytosol)
   Genes: SAURJH9_RS05400

112. 6-carboxyhexanoate-CoA ligase, EC 6.2.1.14
   ATP + Coenzyme A + Pimelate => AMP + Pimeloyl-CoA + Diphosphate  (cytosol)

113. diacylglycerol kinase (n-C12:0), EC 2.7.1.107
   1,2-Diacyl-sn-glycerol (didodecanoyl, n-C12:0) + ATP => ADP + proton + 1,2-didodecanoyl-sn-glycerol 3-phosphate  (cytosol)
   Genes: SAURJH9_RS08670

114. diacylglycerol kinase (n-C14:0), EC 2.7.1.107
   1,2-Diacyl-sn-glycerol (ditetradecanoyl, n-C14:0) + ATP => ADP + proton + 1,2-ditetradecanoyl-sn-glycerol 3-phosphate  (cytosol)
   Genes: SAURJH9_RS08670

115. diacylglycerol kinase (n-C14:1), EC 2.7.1.107
   1,2-Diacyl-sn-glycerol (ditetradec-7-enoyl, n-C14:1) + ATP => ADP + proton + 1,2-ditetradec-7-enoyl-sn-glycerol 3-phosphate  (cytosol)
   Genes: SAURJH9_RS08670

116. diacylglycerol kinase (n-C16:0), EC 2.7.1.107
   1,2-Diacyl-sn-glycerol (dihexadecanoyl, n-C16:0) + ATP => ADP + proton + 1,2-dihexadecanoyl-sn-glycerol 3-phosphate  (cytosol)
   Genes: SAURJH9_RS08670

117. diacylglycerol kinase (n-C16:1), EC 2.7.1.107
   1,2-Diacyl-sn-glycerol (dihexadec-9-enoyl, n-C16:1) + ATP => ADP + proton + 1,2-dihexadec-9-enoyl-sn-glycerol 3-phosphate  (cytosol)
   Genes: SAURJH9_RS08670

118. diacylglycerol kinase (n-C18:1), EC 2.7.1.107
   1,2-Diacyl-sn-glycerol (dioctadec-11-enoyl, n-C18:1) + ATP => ADP + proton + 1,2-dioctadec-11-enoyl-sn-glycerol 3-phosphate  (cytosol)
   Genes: SAURJH9_RS08670

119. Glycerophosphodiester Phosphodiesterase (Glycerophosphocholine), EC 3.1.4.2, 3.1.4.46
   sn-Glycero-3-phosphocholine + Water => Choline + Glycerol 3-phosphate + proton  (cytosol)
   Genes: (SAURJH9_RS06260 or SAURJH9_RS00150) or (SAURJH9_RS05120 or SAURJH9_RS01105 or SAURJH9_RS09460)

120. anteisopentadecanoyl-Diacylglycerol kinase, EC 2.7.1.107
   1,2-Dianteisopentadecanoyl-sn-glycerol + ATP => ADP + proton + 1,2-dianteisopentadecanoyl-sn-glycerol 3-phosphate (12-methyl-tetradecanoyl, anteiso-C15)  (cytosol)
   Genes: SAURJH9_RS08670

121. isohexadecanoyl-Diacylglycerol kinase, EC 2.7.1.107
   1,2-Diisohexadecanoyl-sn-glycerol + ATP => ADP + proton + 1,2-diisohexadecanoyl-sn-glycerol 3-phosphate (14-methyl-pentadecanoyl, iso-C16)  (cytosol)
   Genes: SAURJH9_RS08670

122. isopentadecanoyl-Diacylglycerol kinase, EC 2.7.1.107
   1,2-Diisopentadecanoyl-sn-glycerol + ATP => ADP + proton + 1,2-diisopentadecanoyl-sn-glycerol 3-phosphate (13-methyl-tetradecanoyl, iso-C15)  (cytosol)
   Genes: SAURJH9_RS08670

123. isotetradecanoyl-Diacylglycerol kinase, EC 2.7.1.107
   1,2-Diisotetradecanoyl-sn-glycerol + ATP => ADP + proton + 1,2-diisotetradecanoyl-sn-glycerol 3-phosphate (12-methyl-tridecanoyl, iso-C14)  (cytosol)
   Genes: SAURJH9_RS08670

124. Lysophospholipase L1 (2-acylglycerophosphoethanolamine, n-C12:0), EC 3.1.1.5
   1-Acyl-sn-glycero-3-phosphoethanolamine (n-C12:0) + Water => laurate + sn-Glycero-3-phosphoethanolamine + proton  (cytosol)
   Genes: SAURJH9_RS09695 or SAURJH9_RS07230

125. Glycerophosphodiester phosphodiesterase (Glycerophosphoethanolamine), EC 3.1.4.46
   sn-Glycero-3-phosphoethanolamine + Water => Ethanolamine + Glycerol 3-phosphate + proton  (cytosol)
   Genes: (SAURJH9_RS00150 or SAURJH9_RS06260) or (SAURJH9_RS09460 or SAURJH9_RS05120 or SAURJH9_RS01105)

126. Lysophospholipase L1 (2-acylglycerophosphoethanolamine, n-C14:0), EC 3.1.1.5
   1-Acyl-sn-glycero-3-phosphoethanolamine (n-C14:0) + Water => sn-Glycero-3-phosphoethanolamine + proton + tetradecanoate (n-C14:0)  (cytosol)
   Genes: SAURJH9_RS09695 or SAURJH9_RS07230

127. Lysophospholipase L1 (2-acylglycerophosphoethanolamine, n-C14:1), EC 3.1.1.5
   1-Acyl-sn-glycero-3-phosphoethanolamine (n-C14:1) + Water => sn-Glycero-3-phosphoethanolamine + proton + tetradecenoate (n-C14:1)  (cytosol)
   Genes: SAURJH9_RS09695 or SAURJH9_RS07230

128. Lysophospholipase L1 (2-acylglycerophosphoethanolamine, n-C16:0), EC 3.1.1.5
   1-Acyl-sn-glycero-3-phosphoethanolamine (n-C16:0) + Water => sn-Glycero-3-phosphoethanolamine + proton + Hexadecanoate (n-C16:0)  (cytosol)
   Genes: SAURJH9_RS09695 or SAURJH9_RS07230

129. Lysophospholipase L1 (2-acylglycerophosphoethanolamine, n-C16:1), EC 3.1.1.5
   1-Acyl-sn-glycero-3-phosphoethanolamine (n-C16:1) + Water => sn-Glycero-3-phosphoethanolamine + proton + Hexadecenoate (n-C16:1)  (cytosol)
   Genes: SAURJH9_RS07230 or SAURJH9_RS09695

130. Lysophospholipase L1 (2-acylglycerophosphoethanolamine, n-C18:0), EC 3.1.1.5
   1-Acyl-sn-glycero-3-phosphoethanolamine (n-C18:0) + Water => sn-Glycero-3-phosphoethanolamine + proton + octadecanoate (n-C18:0)  (cytosol)
   Genes: SAURJH9_RS09695 or SAURJH9_RS07230

131. Lysophospholipase L1 (2-acylglycerophosphoethanolamine, n-C18:1), EC 3.1.1.5
   1-Acyl-sn-glycero-3-phosphoethanolamine (n-C18:1) + Water => sn-Glycero-3-phosphoethanolamine + proton + octadecenoate (n-C18:1)  (cytosol)
   Genes: SAURJH9_RS07230 or SAURJH9_RS09695

132. Lysophospholipase L1 (2-acylglycerophosphoglycerol, n-C12:0), EC 3.1.1.5
   1-Acyl-sn-glycero-3-phosphoglycerol (n-C12:0) + Water => laurate + Glycerophosphoglycerol + proton  (cytosol)
   Genes: SAURJH9_RS09695 or SAURJH9_RS07230

133. Glycerophosphodiester phosphodiesterase (Glycerophosphoglycerol), EC 3.1.4.46
   Glycerophosphoglycerol + Water => Glycerol 3-phosphate + Glycerol + proton  (cytosol)
   Genes: (SAURJH9_RS00150 or SAURJH9_RS06260) or (SAURJH9_RS05120 or SAURJH9_RS01105 or SAURJH9_RS09460)

134. Lysophospholipase L1 (2-acylglycerophosphoglycerol, n-C14:0), EC 3.1.1.5
   1-Acyl-sn-glycero-3-phosphoglycerol (n-C14:0) + Water => Glycerophosphoglycerol + proton + tetradecanoate (n-C14:0)  (cytosol)
   Genes: SAURJH9_RS09695 or SAURJH9_RS07230

135. Lysophospholipase L1 (2-acylglycerophosphoglycerol, n-C14:1), EC 3.1.1.5
   1-Acyl-sn-glycero-3-phosphoglycerol (n-C14:1) + Water => Glycerophosphoglycerol + proton + tetradecenoate (n-C14:1)  (cytosol)
   Genes: SAURJH9_RS07230 or SAURJH9_RS09695

136. Lysophospholipase L1 (2-acylglycerophosphoglycerol, n-C16:0), EC 3.1.1.5
   1-Acyl-sn-glycero-3-phosphoglycerol (n-C16:0) + Water => Glycerophosphoglycerol + proton + Hexadecanoate (n-C16:0)  (cytosol)
   Genes: SAURJH9_RS09695 or SAURJH9_RS07230

137. Lysophospholipase L1 (2-acylglycerophosphoglycerol, n-C16:1), EC 3.1.1.5
   1-Acyl-sn-glycero-3-phosphoglycerol (n-C16:1) + Water => Glycerophosphoglycerol + proton + Hexadecenoate (n-C16:1)  (cytosol)
   Genes: SAURJH9_RS07230 or SAURJH9_RS09695

138. Lysophospholipase L1 (2-acylglycerophosphoglycerol, n-C18:0), EC 3.1.1.5
   1-Acyl-sn-glycero-3-phosphoglycerol (n-C18:0) + Water => Glycerophosphoglycerol + proton + octadecanoate (n-C18:0)  (cytosol)
   Genes: SAURJH9_RS09695 or SAURJH9_RS07230

139. Lysophospholipase L1 (2-acylglycerophosphoglycerol, n-C18:1), EC 3.1.1.5
   1-Acyl-sn-glycero-3-phosphoglycerol (n-C18:1) + Water => Glycerophosphoglycerol + proton + octadecenoate (n-C18:1)  (cytosol)
   Genes: SAURJH9_RS07230 or SAURJH9_RS09695

140. Lysophospholipase L2 (2-acylglycerophosphotidate, n-C12:0), EC 3.1.1.5
   2-dodecanoyl-sn-glycerol 3-phosphate + Water => laurate + Glycerol 3-phosphate + 2 proton  (cytosol)
   Genes: SAURJH9_RS07230 or SAURJH9_RS09695

141. Lysophospholipase L2 (2-acylglycerophosphotidate, n-C14:0), EC 3.1.1.5
   2-tetradecanoyl-sn-glycerol 3-phosphate + Water => Glycerol 3-phosphate + 2 proton + tetradecanoate (n-C14:0)  (cytosol)
   Genes: SAURJH9_RS09695 or SAURJH9_RS07230

142. Lysophospholipase L2 (2-acylglycerophosphotidate, n-C14:1), EC 3.1.1.5
   2-tetradec-7-enoyl-sn-glycerol 3-phosphate + Water => Glycerol 3-phosphate + 2 proton + tetradecenoate (n-C14:1)  (cytosol)
   Genes: SAURJH9_RS07230 or SAURJH9_RS09695

143. Lysophospholipase L2 (2-acylglycerophosphotidate, n-C16:0), EC 3.1.1.5
   2-hexadecanoyl-sn-glycerol 3-phosphate + Water => Glycerol 3-phosphate + 2 proton + Hexadecanoate (n-C16:0)  (cytosol)
   Genes: SAURJH9_RS09695 or SAURJH9_RS07230

144. Lysophospholipase L2 (2-acylglycerophosphotidate, n-C16:1), EC 3.1.1.5
   2-hexadec-9-enoyl-sn-glycerol 3-phosphate + Water => Glycerol 3-phosphate + 2 proton + Hexadecenoate (n-C16:1)  (cytosol)
   Genes: SAURJH9_RS07230 or SAURJH9_RS09695

145. Lysophospholipase L2 (2-acylglycerophosphotidate, n-C18:0), EC 3.1.1.5
   2-octadecanoyl-sn-glycerol 3-phosphate + Water => Glycerol 3-phosphate + 2 proton + octadecanoate (n-C18:0)  (cytosol)
   Genes: SAURJH9_RS07230 or SAURJH9_RS09695

146. Lysophospholipase L2 (2-acylglycerophosphotidate, n-C18:1), EC 3.1.1.5
   2-octadec-11-enoyl-sn-glycerol 3-phosphate + Water => Glycerol 3-phosphate + 2 proton + octadecenoate (n-C18:1)  (cytosol)
   Genes: SAURJH9_RS09695 or SAURJH9_RS07230

147. Lysophospholipase L2 (2-acylglycerophosphoethanolamine, n-C12:0), EC 3.1.1.5
   2-Acyl-sn-glycero-3-phosphoethanolamine (n-C12:0) + Water => laurate + sn-Glycero-3-phosphoethanolamine + proton  (cytosol)
   Genes: SAURJH9_RS07230 or SAURJH9_RS09695

148. Lysophospholipase L2 (2-acylglycerophosphoethanolamine, n-C14:0), EC 3.1.1.5
   2-Acyl-sn-glycero-3-phosphoethanolamine (n-C14:0) + Water => sn-Glycero-3-phosphoethanolamine + proton + tetradecanoate (n-C14:0)  (cytosol)
   Genes: SAURJH9_RS07230 or SAURJH9_RS09695

149. Lysophospholipase L2 (2-acylglycerophosphoethanolamine, n-C14:1), EC 3.1.1.5
   2-Acyl-sn-glycero-3-phosphoethanolamine (n-C14:1) + Water => sn-Glycero-3-phosphoethanolamine + proton + tetradecenoate (n-C14:1)  (cytosol)
   Genes: SAURJH9_RS07230 or SAURJH9_RS09695

150. Lysophospholipase L2 (2-acylglycerophosphoethanolamine, n-C16:0), EC 3.1.1.5
   2-Acyl-sn-glycero-3-phosphoethanolamine (n-C16:0) + Water => sn-Glycero-3-phosphoethanolamine + proton + Hexadecanoate (n-C16:0)  (cytosol)
   Genes: SAURJH9_RS07230 or SAURJH9_RS09695

151. Lysophospholipase L2 (2-acylglycerophosphoethanolamine, n-C16:1), EC 3.1.1.5
   2-Acyl-sn-glycero-3-phosphoethanolamine (n-C16:1) + Water => sn-Glycero-3-phosphoethanolamine + proton + Hexadecenoate (n-C16:1)  (cytosol)
   Genes: SAURJH9_RS09695 or SAURJH9_RS07230

152. Lysophospholipase L2 (2-acylglycerophosphoethanolamine, n-C18:0), EC 3.1.1.5
   2-Acyl-sn-glycero-3-phosphoethanolamine (n-C18:0) + Water => sn-Glycero-3-phosphoethanolamine + proton + octadecanoate (n-C18:0)  (cytosol)
   Genes: SAURJH9_RS07230 or SAURJH9_RS09695

153. Lysophospholipase L2 (2-acylglycerophosphoethanolamine, n-C18:1), EC 3.1.1.5
   2-Acyl-sn-glycero-3-phosphoethanolamine (n-C18:1) + Water => sn-Glycero-3-phosphoethanolamine + proton + octadecenoate (n-C18:1)  (cytosol)
   Genes: SAURJH9_RS07230 or SAURJH9_RS09695

154. Lysophospholipase L2 (2-acylglycerophosphoglycerol, n-C12:0), EC 3.1.1.5
   2-Acyl-sn-glycero-3-phosphoglycerol (n-C12:0) + Water => laurate + Glycerophosphoglycerol + proton  (cytosol)
   Genes: SAURJH9_RS07230 or SAURJH9_RS09695

155. Lysophospholipase L2 (2-acylglycerophosphoglycerol, n-C14:0), EC 3.1.1.5
   2-Acyl-sn-glycero-3-phosphoglycerol (n-C14:0) + Water => Glycerophosphoglycerol + proton + tetradecanoate (n-C14:0)  (cytosol)
   Genes: SAURJH9_RS07230 or SAURJH9_RS09695

156. Lysophospholipase L2 (2-acylglycerophosphoglycerol, n-C14:1), EC 3.1.1.5
   2-Acyl-sn-glycero-3-phosphoglycerol (n-C14:1) + Water => Glycerophosphoglycerol + proton + tetradecenoate (n-C14:1)  (cytosol)
   Genes: SAURJH9_RS07230 or SAURJH9_RS09695

157. Lysophospholipase L2 (2-acylglycerophosphoglycerol, n-C16:0), EC 3.1.1.5
   2-Acyl-sn-glycero-3-phosphoglycerol (n-C16:0) + Water => Glycerophosphoglycerol + proton + Hexadecanoate (n-C16:0)  (cytosol)
   Genes: SAURJH9_RS07230 or SAURJH9_RS09695

158. Lysophospholipase L2 (2-acylglycerophosphoglycerol, n-C16:1), EC 3.1.1.5
   2-Acyl-sn-glycero-3-phosphoglycerol (n-C16:1) + Water => Glycerophosphoglycerol + proton + Hexadecenoate (n-C16:1)  (cytosol)
   Genes: SAURJH9_RS07230 or SAURJH9_RS09695

159. Lysophospholipase L2 (2-acylglycerophosphoglycerol, n-C18:0), EC 3.1.1.5
   2-Acyl-sn-glycero-3-phosphoglycerol (n-C18:0) + Water => Glycerophosphoglycerol + proton + octadecanoate (n-C18:0)  (cytosol)
   Genes: SAURJH9_RS09695 or SAURJH9_RS07230

160. Lysophospholipase L2 (2-acylglycerophosphoglycerol, n-C18:1), EC 3.1.1.5
   2-Acyl-sn-glycero-3-phosphoglycerol (n-C18:1) + Water => Glycerophosphoglycerol + proton + octadecenoate (n-C18:1)  (cytosol)
   Genes: SAURJH9_RS09695 or SAURJH9_RS07230

Subsystem: Glycerophospholipid metabolism